AGORA2 Escherichia coli KTE89: Ascorbate and aldarate metabolism
Organism: Escherichia coli KTE89
8 reactions and 13 genes.

reaction | equation | compartment | EC | gene rule | PMID
2-Dehydro-3-deoxy-L-arabinonate hydro-lyase | 2-Dehydro-3-deoxy-L-pentonate -> 2,5-Dioxopentanoate + H2O | cytosol | 4.2.1.43 | A1W9_RS13430 or WP_000048190.1 | -
L-ascorbate 6-phosphate lactonase | L-ascorbate-6-phosphate + H2O -> 3-keto-L-gulonate-6-phosphate + H+ | cytosol | 3.1.1.- | A1W9_RS02235 | -
galactarate dehydratase | D-Galactarate -> 5-Dehydro-4-deoxy-D-glucarate + H2O | cytosol | 4.2.1.42 | A1W9_RS07675 or (WP_001226625.1 or A1W9_RS04445 or WP_000699401.1 or A1W9_RS13490) | -
5-dehydro-4-deoxyglucarate aldolase | 5-Dehydro-4-deoxy-D-glucarate -> 2-Hydroxy-3-oxopropanoate + Pyruvate | cytosol | 4.1.2.20 | A1W9_RS07685 | -
2-dehydro-3-deoxyglucarate aldolase (EC 4.1.2.20) | 2-Hydroxy-3-oxopropanoate + Pyruvate <-> 2-Dehydro-3-deoxy-D-glucarate | cytosol | 4.1.2.20 | A1W9_RS07685 | -
glucarate dehydratase | D-glucarate(2-) -> 5-Dehydro-4-deoxy-D-glucarate + H2O | cytosol | 4.2.1.40 | A1W9_RS10010 or WP_000098250.1 or WP_000211790.1 | -
D-glucarate hydro-lyase | D-glucarate(2-) -> 2-Dehydro-3-deoxy-D-glucarate + H2O | cytosol | 4.2.1.40 | A1W9_RS10010 or WP_000098250.1 or WP_000211790.1 | -
L-Gulono-1,4-lactone lactonohydrolase | L-gulono-1,4-lactone + H2O <-> L-gulonate + H+ | cytosol | - | WP_000635528.1 | -